Citric Acid Cycle in Ruminococcus callidus ATCC 27760
Subsystem of EMBL GEMs Ruminococcus callidus ATCC 27760, a genome-scale metabolic model of Ruminococcus callidus ATCC 27760. It holds 7 reactions and 7 genes.
The model file names no subsystems; reactions are grouped by the subsystem or pathway that their identifiers have in BiGG, VMH, KEGG or MetaCyc, so a group may be only a fragment of its pathway.

- Fumarate + H2O <-> L-Malate in the cytosol. Fumarase (EC 4.2.1.2), encoded by fumC [WP_040646939_1].
- L-Malate + NAD+ <-> H+ + NADH + Oxaloacetate in the cytosol. Malate dehydrogenase (EC 1.1.1.37), encoded by ACPB69_RS03490 [WP_021682640_1] or ACPB69_RS02590 [WP_021682745_1].
- Acetyl-CoA + H2O + Oxaloacetate -> Citrate + CoA + H+ in the cytosol. Citrate synthase (EC 2.3.3.3), encoded by ACPB69_RS00455 [WP_021681603_1] or WP_040647768.1.
- Citrate <-> Isocitrate in the cytosol. Aconitase (EC 4.2.1.3), encoded by ACPB69_RS13035 [WP_021680943_1].
- Cis-Aconitate + H2O <-> Isocitrate in the cytosol. Aconitase (half-reaction B, Isocitrate hydro-lyase) (EC 4.2.1.3), encoded by ACPB69_RS13035 [WP_021680943_1].
- Isocitrate + NADP+ <-> 2-Oxoglutarate + CO2 + NADPH in the cytosol. Isocitrate dehydrogenase (NADP) (EC 1.1.1.42), encoded by ACPB69_RS13010 [WP_040646684_1].
- Citrate <-> Cis-Aconitate + H2O in the cytosol. Aconitase (half-reaction A, Citrate hydro-lyase) (EC 4.2.1.3), encoded by ACPB69_RS13035 [WP_021680943_1].